One subsystem of Path2Models BMID000000142343, a genome-scale metabolic model of Streptococcus pneumoniae SPN034183: 1 reaction and 4 genes.
The model assigns no subsystems; reactions are grouped by the KEGG pathway of their KEGG reaction, so a group may be only a fragment of its pathway. Arrows are two-way because the pipeline did not curate directions.

reaction | equation | compartment | EC | gene rule | PMID
Acetyl-CoA:carbon-dioxide ligase (ADP-forming) | H(+) + malonyl-CoA(5-) + ADP + phosphate ⇌ acetyl-CoA(4-) + ATP + bicarbonate | intracellular | 6.4.1.2 | SPN034183_04150 or SPN034183_04170 or SPN034183_04180 or SPN034183_04190 | -

Genes: SPN034183_04150, SPN034183_04170, SPN034183_04180, SPN034183_04190

Subsystem: Aflatoxin biosynthesis